Organism: Homo sapiens
Category: Metabolite Pathway / Metabolic

## Summary
A triglyceride (TG, triacylglycerol, TAG, or triacylglyceride) is an ester derived from glycerol and three fatty acids. Triglycerides are the main constituents of body fat in humans and other animals, as well as vegetable fat. They are also present in the blood to enable the bidirectional transference of adipose fat and blood glucose from the liver, and are a major component of human skin oils. (Wikipedia) De novo biosynthesis of triglycerides is also known as the phosphatidic acid pathway, and it is mainly associated with the liver and adipose tissue. All membrane-localized enzymes are coloured dark green in the image. First, dihydroxyacetone phosphate (or glycerone phosphate) from glycolysis is used by the cytosolic enzyme glycerol-3-phosphate dehydrogenase [NAD(+)] to synthesize sn-glycerol 3-phosphate. Second, the mitochondrial outer membrane enzyme glycerol-3-phosphate acyltransferase esterifies an acyl-group to the sn-1 position of sn-glycerol 3-phosphate to form 1-acyl-sn-glycerol 3-phosphate (lysophosphatidic acid or LPA). The next three steps are localized to the endoplasmic reticulum membrane. The enzyme 1-acyl-sn-glycerol-3-phosphate acyltransferase converts LPA into phosphatidic acid (1,2-diacyl-sn-glycerol 3-phosphate) by esterifying an acyl-group to the sn-2 position of the glycerol backbone. Next, magnesium-dependent phosphatidate phosphatase catalyzes the conversion of phosphatidic acid into diacylglycerol. Last, the enzyme diacylglycerol O-acyltransferase synthesizes triacylglycerol from diacylglycerol and a fatty acyl-CoA.

## Reactions and transport
1. NADH + Dihydroxyacetone phosphate + Hydrogen Ion => NAD + Glycerol 3-phosphate; enzyme: Glycerol-3-phosphate dehydrogenase [NAD(+)], cytoplasmic (GPD1)
2. Isodocosanoyl-CoA + Glycerol 3-phosphate => Coenzyme A + LPA(i-22:0/0:0); enzyme: Glycerol-3-phosphate acyltransferase 1, mitochondrial (GPAM)
3. LPA(i-22:0/0:0) + Isooctadecanoyl-CoA => Coenzyme A + PA(i-22:0/i-18:0); enzyme: 1-acyl-sn-glycerol-3-phosphate acyltransferase alpha (AGPAT1)
4. PA(i-22:0/i-18:0) + Water => DG(i-22:0/i-18:0/0:0) + Phosphate; enzyme: Phosphatidate phosphatase LPIN1 (LPIN1)
5. Anteisotridecanoyl-CoA + DG(i-22:0/i-18:0/0:0) => Coenzyme A + TG(i-22:0/i-18:0/a-13:0); enzyme: Diacylglycerol O-acyltransferase 1 (DGAT1)

## Linked pathways
Glycolysis via Dihydroxyacetone phosphate

## Proteins
Glycerol-3-phosphate acyltransferase 1, mitochondrial (GPAM, Q9HCL2); Glycerol-3-phosphate dehydrogenase [NAD(+)], cytoplasmic (GPD1, P21695); 1-acyl-sn-glycerol-3-phosphate acyltransferase alpha (AGPAT1, Q99943); Diacylglycerol O-acyltransferase 1 (DGAT1, O75907); Phosphatidate phosphatase LPIN1 (LPIN1, Q14693)

## Metabolites
Anteisotridecanoyl-CoA; Coenzyme A; DG(i-22:0/i-18:0/0:0); Dihydroxyacetone phosphate; Glycerol 3-phosphate; Hydrogen Ion; Isodocosanoyl-CoA; Isooctadecanoyl-CoA; LPA(i-22:0/0:0); NAD; NADH; PA(i-22:0/i-18:0); Phosphate; TG(i-22:0/i-18:0/a-13:0); Water

## References
PMID 18238778, PMID 21873652, PMID 16214399, PMID 8944226, PMID 24549054, PMID 7772607, PMID 14702039, PMID 17974005

Pathway: De Novo Triacylglycerol Biosynthesis TG(i-22:0/i-18:0/a-13:0) (SMP0042288, PW043192)